reduced_model_ZeLa_P6_Bio144 (LewisLabUCSD/iCHO3K): GLYCINE, SERINE, ALANINE AND THREONINE METABOLISM
Organism: an organism or community that the file does not name
20 reactions and 24 genes.

reaction | equation | compartment | EC | gene rule | PMID
2AMACHYD: 2-Aminoacrylate hydrolysis | h2o + 2-aminoacrylate => ammonium + pyruvate | cytosol | 4.3.1.17 | Sds or Sdsl | -
r0160: L-Serine:pyruvate aminotransferase Glycine, serine and threonine metabolism EC:2.6.1.51 | pyruvate + l-serine => l-alanine + hydroxypyruvate | cytosol | - | Agxt | -
ALR: Aldose reductase | h2o + nicotinamide adenine dinucleotide phosphate + methylglyoxal => 2 proton + nicotinamide adenine dinucleotide phosphate - reduced + pyruvate | cytosol | 1.2.1.19, 1.2.1.23, 1.2.1.49 | Akr1b1 | -
BETALDHx: p-cumic alcohol:NAD+ oxidoreductase Glycine, serine and threonine metabolism EC:1.2.1.8 | h2o + nicotinamide adenine dinucleotide + betaine aldehyde <=> 2 proton + nicotinamide adenine dinucleotide - reduced + glycine betaine | cytosol | 1.2.1.8 | Aldh7a1 or Aldh9a1 | -
r0553: p-Cumic alcohol:NADP+ oxidoreductase Glycine, serine and threonine metabolism EC:1.2.1.8 | h2o + nicotinamide adenine dinucleotide phosphate + betaine aldehyde <=> 2 proton + nicotinamide adenine dinucleotide phosphate - reduced + glycine betaine | cytosol | - | Aldh7a1 | -
CHOLD2m: choline dehydrogenase (FAD acceptor), mitochondrial | flavin adenine dinucleotide oxidized + choline c5h14no => flavin adenine dinucleotide reduced + betaine aldehyde | mitochondrion | 1.1.99.1 | Chdh | -
BETALDHxm: betaine-aldehyde dehydrogenase, mitochondrial | h2o + nicotinamide adenine dinucleotide + betaine aldehyde => 2 proton + nicotinamide adenine dinucleotide - reduced + glycine betaine | mitochondrion | 1.2.1.8 | Aldh7a1 | -
GHMT2rm: glycine hydroxymethyltransferase, reversible, mitochondrial | 5,6,7,8-tetrahydrofolate + l-serine <=> glycine + h2o + 5,10-methylenetetrahydrofolate | mitochondrion | 2.1.2.1 | Shmt2 or Shmt1 | -
ALASm: 5-aminolevulinate synthase | glycine + proton + succinyl-coa => coenzyme a + co2 + 5-amino-4-oxopentanoate | mitochondrion | 2.3.1.37 | Alas2 or Alas1 | -
GCCam: glycine-cleavage complex (lipoylprotein), mitochondrial | glycine + proton + lipoylprotein s2x <=> co2 + s aminomethyldihydrolipoylprotein ch6ns2x | mitochondrion | 1.4.4.2 | Gldc and (Gcsh or LOC100756550) | -
GCCbim: glycine-cleavage complex (lipoylprotein) irreversible, mitochondrial | 5,6,7,8-tetrahydrofolate + s aminomethyldihydrolipoylprotein ch6ns2x => ammonium + 5,10-methylenetetrahydrofolate + dihydrolipolprotein h2s2x | mitochondrion | 2.1.2.10 | Amt and (Gcsh or LOC100756550) | -
GCCcm: glycine-cleavage complex (lipoylprotein), mitochondrial | nicotinamide adenine dinucleotide + dihydrolipolprotein h2s2x <=> proton + nicotinamide adenine dinucleotide - reduced + lipoylprotein s2x | mitochondrion | 1.8.1.4 | Dld or LOC100774281 | -
HMR_7703: Glycolate:Oxygen 2-Oxidoreductase | o2 + glycolate c2h3o3 => hydrogen peroxide + glyoxylate | cytosol | - | Hao1 or Hao2 | -
PGCD: phosphoglycerate dehydrogenase | nicotinamide adenine dinucleotide + 3-phospho-d-glycerate => proton + nicotinamide adenine dinucleotide - reduced + 3-phosphohydroxypyruvate | cytosol | 1.1.1.95 | Phgdh | -
PSERT: phosphoserine transaminase | l-glutamate(1-) + 3-phosphohydroxypyruvate => 2-oxoglutarate + o-phospho-l-serine | cytosol | 2.6.1.52 | Psat1 | -
PSP_L: phosphoserine phosphatase (L-serine) | h2o + o-phospho-l-serine => phosphate + l-serine | cytosol | 3.1.3.3 | Psph | -
SERR: serine racemase | l-serine <=> d-serine | cytosol | 5.1.1.10, 5.1.1.18 | Srr | -
THRD_L: L-threonine deaminase | l-threonine => ammonium + 2-oxobutanoate | cytosol | 4.3.1.19 | Sds or Sdsl | -
SPAm: serine-pyruvate aminotransferase | pyruvate + l-serine => l-alanine + hydroxypyruvate | mitochondrion | - | Agxt2 | -
GCC2cm: dihydrolipoamide dehydrogenase | nicotinamide adenine dinucleotide + dihydrolipoamide c8h17nos2 <=> proton + nicotinamide adenine dinucleotide - reduced + lipoamide c8h15nos2 | mitochondrion | 1.8.1, 1.8.1.4 | Dld and (Gcsh or LOC100756550) | -

Genes: Sds, Sdsl, Alas2, Alas1, Akr1b1, Aldh7a1, Aldh9a1, Chdh, Gldc, Gcsh, LOC100756550, Amt, Dld, LOC100774281, Shmt2, Shmt1, Hao1, Hao2, Phgdh, Psat1, Psph, Agxt, Srr, Agxt2